Path2Models BMID000000141584: Carbon fixation pathways in prokaryotes
Organism: Bacillus thuringiensis subsp. finitimus (strain YBT-020)
28 reactions and 57 genes.
The model assigns no subsystems; reactions are grouped by the KEGG pathway of their KEGG reaction, so a group may be only a fragment of its pathway. Arrows are two-way because the pipeline did not curate directions.

1. Succinate:CoA ligase (ADP-forming) (MNXR4958_i), EC 6.2.1.4, 6.2.1.5
   ADP + phosphate + succinyl-CoA(5-) ⇌ CoA + succinate(2-) + ATP  (intracellular)
   Genes: YBT020_18820 or YBT020_18825

2. Succinate:(acceptor) oxidoreductase (MNXR55430_i), EC 1.3.5.1, 1.3.99.1
   H(+) + succinate(2-) + FAD ⇌ H(+) + FADH2 + fumarate(2-)  (intracellular)
   Genes: YBT020_22200 or YBT020_22205 or YBT020_22210

3. (S)-malate hydro-lyase (fumarate-forming) (MNXR2338_i), EC 4.2.1.2
   H2O + fumarate(2-) ⇌ (S)-malate  (intracellular)
   Genes: YBT020_02670 or YBT020_09240

4. (S)-malate:NAD+ oxidoreductase (MNXR3464_i), EC 1.1.1.299, 1.1.1.37, 1.1.1.38
   H(+) + NADH(2-) + oxaloacetate ⇌ NAD(+) + (S)-malate  (intracellular)
   Genes: YBT020_22580

5. succinyl-CoA:malate CoA-transferase (MNXR14596_i), EC 2.8.3.-
   succinyl-CoA(5-) + (S)-malate ⇌ (S)-malyl-CoA + succinate(2-)  (intracellular)
   Genes: YBT020_18820 or YBT020_18825

6. (S)-3-Hydroxybutanoyl-CoA:NAD+ oxidoreductase (MNXR2899_i), EC 1.1.1.157, 1.1.1.211, 1.1.1.35
   H(+) + NADH(2-) + acetoacetyl-CoA(4-) ⇌ (S)-3-hydroxybutanoyl-CoA(4-) + NAD(+)  (intracellular)
   Genes: YBT020_24870 or YBT020_26655

7. (S)-3-Hydroxybutanoyl-CoA hydro-lyase (MNXR1863_i), EC 4.2.1.-, 4.2.1.116, 4.2.1.17, 4.2.1.55
   H2O + crotonoyl-CoA(4-) ⇌ (S)-3-hydroxybutanoyl-CoA(4-)  (intracellular)
   Genes: YBT020_22240

8. isocitrate hydro-lyase (cis-aconitate-forming) (MNXR30609_i), EC 4.2.1.3
   H2O + cis-aconitate(3-) ⇌ isocitrate(3-)  (intracellular)
   Genes: YBT020_17720

9. Isocitrate:NADP+ oxidoreductase (decarboxylating) (MNXR31729_i), EC 1.1.1.42
   CO(2) + 2-oxoglutarate + NADPH ⇌ NADP(+) + isocitrate(3-)  (intracellular)
   Genes: YBT020_22585

10. 3-oxopropanoate:NADP+ oxidoreductase (CoA-malonylating) (MNXR8994_i), EC 1.2.1.-, 1.2.1.18, 1.2.1.75
   H(+) + malonyl-CoA(5-) + NADPH ⇌ CoA + 3-oxopropanoate + NADP(+)  (intracellular)
   Genes: YBT020_11965

11. 5,10-methylenetetrahydrofolate:NADP+ oxidoreductase (MNXR3642_i), EC 1.5.1.5
   (6R)-5,10-methylenetetrahydrofolate + NADP(+) ⇌ (6R)-5,10-methenyltetrahydrofolate + NADPH  (intracellular)
   Genes: YBT020_20635

12. 5,10-Methenyltetrahydrofolate 5-hydrolase (decyclizing) (MNXR3641_i), EC 3.5.4.9, 6.3.4.3
   H2O + (6R)-5,10-methenyltetrahydrofolate ⇌ H(+) + 10-formyltetrahydrofolate(2-)  (intracellular)
   Genes: YBT020_20635

13. Formate:tetrahydrofolate ligase (ADP-forming) (MNXR2319_i), EC 3.5.4.9, 6.3.4.3
   ATP + formate + (6S)-5,6,7,8-tetrahydrofolate ⇌ 10-formyltetrahydrofolate(2-) + ADP + phosphate  (intracellular)
   Genes: YBT020_10895 or YBT020_01525 or YBT020_01530

14. formate:NADP+ oxidoreductase (MNXR6148_i), EC 1.2.1.2, 1.2.1.43
   formate + NADP(+) ⇌ CO(2) + NADPH  (intracellular)
   Genes: YBT020_03215 or YBT020_17500

15. 2-oxoglutarate:ferredoxin oxidoreductase (decarboxylating) (MNXR3972_i), EC 1.2.7.3
   2 H(+) + CO(2) + 2 reduced ferredoxin + succinyl-CoA(5-) ⇌ CoA + 2 oxidized ferredoxin + 2-oxoglutarate  (intracellular)
   Genes: YBT020_18495 or YBT020_18500 or YBT020_06945 or YBT020_06950 or YBT020_13840 or YBT020_19510 or YBT020_20510

16. pyruvate:ferredoxin 2-oxidoreductase (CoA-acetylating) (MNXR56605_i), EC 1.2.7.-, 1.2.7.1
   H(+) + CO(2) + reduced ferredoxin + acetyl-CoA(4-) ⇌ CoA + oxidized ferredoxin + pyruvate  (intracellular)
   Genes: YBT020_02785 or YBT020_13840 or YBT020_13845 or YBT020_13850 or YBT020_13855 or YBT020_19510 or YBT020_19515 or YBT020_19520 or YBT020_19525 or YBT020_20510

17. Pyruvate:carbon-dioxide ligase (ADP-forming) (MNXR4112_i), EC 6.4.1.1
   pyruvate + ATP + bicarbonate ⇌ H(+) + oxaloacetate + ADP + phosphate  (intracellular)
   Genes: YBT020_19395

18. acetyl-CoA:oxaloacetate C-acetyltransferase [(pro-S)-carboxymethyl-forming, ADP-phosphorylating] (MNXR389_i), EC 2.3.3.8, 4.1.3.6
   CoA + citrate + ATP ⇌ acetyl-CoA(4-) + oxaloacetate + ADP + phosphate  (intracellular)
   Genes: YBT020_11940 or YBT020_22590

19. Acetate:CoA ligase (AMP-forming) (MNXR453_i), EC 6.2.1.1
   diphosphate(3-) + AMP + acetyl-CoA(4-) ⇌ CoA + acetate + ATP  (intracellular)
   Genes: YBT020_12720 or YBT020_22855 or YBT020_22950

20. ATP:acetate phosphotransferase (MNXR390_i), EC 2.7.2.1, 2.7.2.15
   acetyl phosphate(2-) + ADP ⇌ acetate + ATP  (intracellular)
   Genes: YBT020_22815

21. Acetyl-CoA:acetyl-CoA C-acetyltransferase (MNXR341_i), EC 2.3.1.16, 2.3.1.9
   CoA + acetoacetyl-CoA(4-) ⇌ 2 acetyl-CoA(4-)  (intracellular)
   Genes: YBT020_17775 or YBT020_19800 or YBT020_26660

22. acetyl-CoA:phosphate acetyltransferase (MNXR4502_i), EC 2.3.1.8
   CoA + acetyl phosphate(2-) ⇌ acetyl-CoA(4-) + phosphate  (intracellular)
   Genes: YBT020_26865

23. Acetyl-CoA:carbon-dioxide ligase (ADP-forming) (MNXR358_i), EC 6.4.1.2
   H(+) + malonyl-CoA(5-) + ADP + phosphate ⇌ acetyl-CoA(4-) + ATP + bicarbonate  (intracellular)
   Genes: YBT020_12695 or YBT020_12700 or YBT020_20650 or YBT020_20655 or YBT020_22620 or YBT020_22625

24. Propanoyl-CoA:carbon-dioxide ligase (ADP-forming) (MNXR4384_i), EC 6.4.1.3
   H(+) + (S)-methylmalonyl-CoA(5-) + ADP + phosphate ⇌ ATP + bicarbonate + propionyl-CoA(4-)  (intracellular)
   Genes: YBT020_25645

25. phosphate:oxaloacetate carboxy-lyase (adding phosphate;phosphoenolpyruvate-forming) (MNXR4381_i), EC 4.1.1.31
   H(+) + oxaloacetate + phosphate ⇌ CO(2) + H2O + phosphoenolpyruvate  (intracellular)
   Genes: YBT020_23495

26. ATP:pyruvate,water phosphotransferase (MNXR4414_i), EC 2.7.9.2
   H2O + pyruvate + ATP ⇌ 2 H(+) + AMP + phosphoenolpyruvate + phosphate  (intracellular)
   Genes: YBT020_15445 or YBT020_16405 or YBT020_22610

27. citrate hydro-lyase (cis-aconitate-forming) (MNXR443_i), EC 4.2.1.3, 4.2.1.4
   H2O + cis-aconitate(3-) ⇌ citrate  (intracellular)
   Genes: YBT020_17720

28. Methylmalonyl-CoA epimerase (MNXR3601_i), EC 5.1.99.1
   (R)-methylmalonyl-CoA(5-) ⇌ (S)-methylmalonyl-CoA(5-)  (intracellular)
   Genes: YBT020_25650

Genes: YBT020_12720, YBT020_22855, YBT020_22950, YBT020_18495, YBT020_18500, YBT020_06945, YBT020_06950, YBT020_13840, YBT020_19510, YBT020_20510, YBT020_18820, YBT020_18825, YBT020_02670, YBT020_09240, YBT020_17720, YBT020_22580, YBT020_19395, YBT020_24870, YBT020_26655, YBT020_22240, YBT020_17775, YBT020_19800, YBT020_26660, YBT020_25650, YBT020_25645, YBT020_26865, YBT020_22815, YBT020_22585, YBT020_15445, YBT020_16405, YBT020_22610, YBT020_12695, YBT020_12700, YBT020_20650, YBT020_20655, YBT020_22620, YBT020_22625, YBT020_11965, YBT020_22200, YBT020_22205, YBT020_22210, YBT020_20635, YBT020_10895, YBT020_01525, YBT020_01530, YBT020_02785, YBT020_13845, YBT020_13850, YBT020_13855, YBT020_19515, YBT020_19520, YBT020_19525, YBT020_11940, YBT020_22590, YBT020_23495, YBT020_03215, YBT020_17500